E. coli iJR904 (bioasp/meneco-pp): Pentose phosphate pathway
Organism: an organism or community that the file does not name
8 reactions.
The model file names no subsystems; reactions are grouped by the subsystem or pathway that their identifiers have in BiGG, VMH, KEGG or MetaCyc, so a group may be only a fragment of its pathway.

- D-Glucose 6-phosphate + NADP+ ⇌ H+ + NADPH + 6-phospho-D-glucono-1,5-lactone in the cytosol. Glucose 6-phosphate dehydrogenase (EC 1.1.1.363, 1.1.1.49), no gene assigned.
- 6-phospho-D-glucono-1,5-lactone + H2O → H+ + 6-Phospho-D-gluconate in the cytosol. 6-phosphogluconolactonase (EC 3.1.1.31), no gene assigned.
- 6-Phospho-D-gluconate → 2-Dehydro-3-deoxy-D-gluconate 6-phosphate + H2O in the cytosol. 6-phosphogluconate dehydratase (EC 4.2.1.12), no gene assigned.
- 2-Dehydro-3-deoxy-D-gluconate 6-phosphate → Pyruvate + Glyceraldehyde 3-phosphate in the cytosol. 2-dehydro-3-deoxy-phosphogluconate aldolase (EC 4.1.2.14, 4.1.2.55), no gene assigned.
- Glyceraldehyde 3-phosphate + Sedoheptulose 7-phosphate ⇌ D-Fructose 6-phosphate + D-Erythrose 4-phosphate in the cytosol. Transaldolase (EC 2.2.1.2), no gene assigned.
- D-Erythrose 4-phosphate + xu5p-D ⇌ D-Fructose 6-phosphate + Glyceraldehyde 3-phosphate in the cytosol. Transketolase (EC 2.2.1.1), no gene assigned.
- 6-Phospho-D-gluconate + NADP+ → CO2 + NADPH + ru5p-D in the cytosol. Phosphogluconate dehydrogenase (EC 1.1.1.351, 1.1.1.44), no gene assigned.
- Alpha-D-Ribose 5-phosphate ⇌ ru5p-D in the cytosol. Ribose-5-phosphate isomerase (EC 5.3.1.6), no gene assigned.